iYL1228 strain model KP7362: Phenylalanine Metabolism
Organism: Klebsiella pneumoniae strain KP7362
3 reactions and 10 genes.

reaction | equation | compartment | EC | gene rule | PMID
DHPACCOAHIT: 1,2-Dihydroxy-1,2-dihydrophenylacetyl-CoA Hydratase/Isomerase/Ketothiolase complex | 1,2-Dihydroxy-1,2-dihydrophenylacetyl-CoA + CoA + 2 H2O => (3S)-3-Hydroxyadipyl-CoA + Acetyl-CoA + Hydrogen + H+ | cytosol | - | paaJ and paaZ and paaG | -
HADPCOADH: 3-hydroxyadipyl-CoA dehydrogenase | (3S)-3-Hydroxyadipyl-CoA => Hydrogen + 3-Oxoadipyl-CoA | cytosol | - | paaH and paaF | -
PHACOAOR: Phenylacetyl-CoA oxygenase/reductase | Hydrogen + O2 + Phenylacetyl-CoA => 1,2-Dihydroxy-1,2-dihydrophenylacetyl-CoA | cytosol | - | paaC and paaE and paaB and paaD and paaA | -

Genes: paaJ, paaZ, paaG, paaH, paaF, paaC, paaE, paaB, paaD, paaA